One subsystem of SRR9274872.asm1 (Gibbons-Lab/2021_microbiome_course_data), a genome-scale metabolic model of an organism or community that the file does not name: 8 reactions and 2 genes.
The model file names no subsystems; reactions are grouped by the subsystem or pathway that their identifiers have in BiGG, VMH, KEGG or MetaCyc, so a group may be only a fragment of its pathway.

1. NADH hydratase
   H2O + NADH → (R)-NADHX  (cytosol)
   Genes: k141_95_60 (can also be spontaneous)

2. NADHX epimerase
   Adenosine 5'-(3-{5-[(2S)-5-carbamoyl-2-hydroxy-3,4-dihydropyridin-1-yl]-5-deoxy-?-D-ribofuranosyl} dihydrogen diphosphate) ⇌ (R)-NADHX  (cytosol)
   Genes: k141_20_1

3. NADH hydratase
   H2O + NADH → Adenosine 5'-(3-{5-[(2S)-5-carbamoyl-2-hydroxy-3,4-dihydropyridin-1-yl]-5-deoxy-?-D-ribofuranosyl} dihydrogen diphosphate)  (cytosol)
   Genes: k141_95_60 (can also be spontaneous)

4. NADHX dehydratase
   ADP + Adenosine 5'-(3-{5-[(2S)-5-carbamoyl-2-hydroxy-3,4-dihydropyridin-1-yl]-5-deoxy-?-D-ribofuranosyl} dihydrogen diphosphate) → AMP + H+ + NADH + Phosphate  (cytosol)
   Genes: k141_20_1

5. NADPH hydratase
   H2O + NADPH → (R)-NADPHX  (cytosol)
   Genes: k141_95_60 (can also be spontaneous)

6. NADPHX epimerase
   (R)-NADPHX ⇌ (S)-NADPHX  (cytosol)
   Genes: k141_20_1

7. NADPHX dehydratase
   ADP + (S)-NADPHX → AMP + H+ + NADPH + Phosphate  (cytosol)
   Genes: k141_20_1

8. NADPH hydratase
   H2O + NADPH → (S)-NADPHX  (cytosol)
   Genes: k141_95_60 (can also be spontaneous)

Subsystem: Metabolite Repair